A KEGG organism pathway
Organism: Corynebacterium diphtheriae NCTC11397 (Prokaryotes > Bacteria > Actinomycetota > Corynebacterium)
The steps and any description are KEGG's general ones. This genome's genes are matched to them by orthology.

Reaction sequence 1
(1) UDP => dUDP. dUDP + Thioredoxin disulfide + H2O <=> Thioredoxin + UDP (R02018, EC 1.17.4.1). Catalysed by ribonucleoside-diphosphate reductase alpha chain: nrdE (ERS451417_01867); ribonucleoside-diphosphate reductase beta chain: nrdF1 (ERS451417_01865), nrdF2 (ERS451417_01944).
(2) dUDP <=> dUTP. ATP + dUDP <=> ADP + dUTP (R02331, EC 2.7.4.6). Catalysed by nucleoside-diphosphate kinase: ndk (ERS451417_01799).
(3) dUTP => dUMP. dUTP + H2O <=> dUMP + Diphosphate (R02100, EC 3.6.1.23). Catalysed by dUTP diphosphatase: dut1 (ERS451417_01123), dut2 (ERS451417_01423).
(4) dUMP => dTMP. dUMP + 5,10-Methylenetetrahydrofolate <=> Dihydrofolate + dTMP (R02101, EC 2.1.1.45). Catalysed by thymidylate synthase: thyA (ERS451417_00732). Alternatively: 5,10-Methylenetetrahydrofolate + dUMP + NADPH + H+ <=> Tetrahydrofolate + dTMP + NADP+ (R06613, EC 2.1.1.148). Catalysed by thymidylate synthase (FAD): thyX1 (ERS451417_01102), thyX (ERS451417_01490).
(5) dTMP => dTDP. ATP + dTMP <=> ADP + dTDP (R02094, EC 2.7.4.9). Catalysed by dTMP kinase: tmk (ERS451417_00628).
(6) dTDP <=> dTTP. ATP + dTDP <=> ADP + dTTP (R02093, EC 2.7.4.6). Catalysed by nucleoside-diphosphate kinase: ndk.

Reaction sequence 2
(1) ADP => dADP. dADP + Thioredoxin disulfide + H2O <=> Thioredoxin + ADP (R02017, EC 1.17.4.1). Catalysed by ribonucleoside-diphosphate reductase alpha chain: nrdE; ribonucleoside-diphosphate reductase beta chain: nrdF1, nrdF2.
(2) dADP => dATP. ATP + dADP <=> ADP + dATP (R01137, EC 2.7.4.6). Catalysed by nucleoside-diphosphate kinase: ndk.
(3) New starting compound: GDP => dGDP. dGDP + Thioredoxin disulfide + H2O <=> GDP + Thioredoxin (R02019, EC 1.17.4.1). Catalysed by ribonucleoside-diphosphate reductase alpha chain: nrdE; ribonucleoside-diphosphate reductase beta chain: nrdF1, nrdF2.
(4) dGDP => dGTP. ATP + dGDP <=> ADP + dGTP (R01857, EC 2.7.4.6). Catalysed by nucleoside-diphosphate kinase: ndk.
(5) New starting compound: CDP => dCDP. dCDP + Thioredoxin disulfide + H2O <=> Thioredoxin + CDP (R02024, EC 1.17.4.1). Catalysed by ribonucleoside-diphosphate reductase alpha chain: nrdE; ribonucleoside-diphosphate reductase beta chain: nrdF1, nrdF2.
(6) dCDP <=> dCTP. ATP + dCDP <=> ADP + dCTP (R02326, EC 2.7.4.6). Catalysed by nucleoside-diphosphate kinase: ndk.
(7) New starting compound: UDP => dUDP. Reaction R02018 (nrdE, nrdF1, nrdF2), as in step 1 of reaction sequence 1.
(8) dUDP <=> dUTP. Reaction R02331 (ndk), as in step 2 of reaction sequence 1.

Reaction sequence 3
(1) L-Glutamine => Carbamoyl phosphate. 2 ATP + L-Glutamine + HCO3- + H2O <=> 2 ADP + Orthophosphate + L-Glutamate + Carbamoyl phosphate (R00575, EC 6.3.5.5). Catalysed by carbamoyl-phosphate synthase large subunit: carB (ERS451417_01331); carbamoyl-phosphate synthase small subunit: carA (ERS451417_01332).
(2) Carbamoyl phosphate => N-Carbamoyl-L-aspartate. Carbamoyl phosphate + L-Aspartate <=> Orthophosphate + N-Carbamoyl-L-aspartate (R01397, EC 2.1.3.2). Catalysed by aspartate carbamoyltransferase catalytic subunit: pyrB (ERS451417_01334).
(3) N-Carbamoyl-L-aspartate <=> (S)-Dihydroorotate. (S)-Dihydroorotate + H2O <=> N-Carbamoyl-L-aspartate (R01993, EC 3.5.2.3). Catalysed by dihydroorotase: pyrC (ERS451417_01333).
(4) (S)-Dihydroorotate <=> Orotate. (S)-Dihydroorotate + Quinone <=> Orotate + Hydroquinone (R01868, EC 1.3.5.2). Catalysed by dihydroorotate dehydrogenase: pyrD (ERS451417_01264).
(5) Orotate + 5-Phospho-alpha-D-ribose 1-diphosphate <=> Orotidine 5'-phosphate. Orotidine 5'-phosphate + Diphosphate <=> Orotate + 5-Phospho-alpha-D-ribose 1-diphosphate (R01870, EC 2.4.2.10). Catalysed by orotate phosphoribosyltransferase: pyrE (ERS451417_02123).
(6) Orotidine 5'-phosphate => UMP. Orotidine 5'-phosphate <=> UMP + CO2 (R00965, EC 4.1.1.23). Catalysed by orotidine-5'-phosphate decarboxylase: pyrF (ERS451417_01330).

Reaction sequence 4 (genes listed for only part of it)
(1) UMP <=> UDP. ATP + UMP <=> ADP + UDP (R00158, EC 2.7.4.22). Catalysed by uridylate kinase: pyrH (ERS451417_01531).
(2) UDP <=> UTP. ATP + UDP <=> ADP + UTP (R00156, EC 2.7.4.6). Catalysed by nucleoside-diphosphate kinase: ndk.
(3) UTP => CTP. Reaction R00571 or R00573. No gene is listed for this step.
(4) CTP <=> CDP. ATP + CDP <=> ADP + CTP (R00570, EC 2.7.4.6). Catalysed by nucleoside-diphosphate kinase: ndk.

Further reactions
Uracil => UMP. UMP + Diphosphate <=> Uracil + 5-Phospho-alpha-D-ribose 1-diphosphate (R00966, EC 2.4.2.9). Catalysed by uracil phosphoribosyltransferase: upp (ERS451417_00575); pyrimidine operon attenuation protein / uracil phosphoribosyltransferase: pyrR (ERS451417_01335).
UMP => Uridine. UMP + H2O <=> Uridine + Orthophosphate (R00963, EC 3.1.3.5). Catalysed by 5'-nucleotidase: nagD_2 (ERS451417_01706).
Uridine => Uracil. Uridine + H2O <=> Uracil + D-Ribose (R01080, EC 3.2.2.3). Catalysed by inosine/uridine nucleosidase: iunH (ERS451417_01773).
dUMP => dUDP. ATP + dUMP <=> ADP + dUDP (R02098, EC 2.7.4.9). Catalysed by dTMP kinase: tmk.
dUMP => Deoxyuridine. dUMP + H2O <=> Deoxyuridine + Orthophosphate (R02102, EC 3.1.3.5). Catalysed by 5'-nucleotidase: nagD_2.
Deoxyuridine <=> Uracil. Deoxyuridine + Orthophosphate <=> Uracil + 2-Deoxy-D-ribose 1-phosphate (R02484, EC 2.4.2.4). Catalysed by thymidine phosphorylase: deoA (ERS451417_01991).
dTMP => Thymidine. dTMP + H2O <=> Thymidine + Orthophosphate (R01569, EC 3.1.3.5). Catalysed by 5'-nucleotidase: nagD_2.
Thymidine <=> Thymine + 2-Deoxy-D-ribose 1-phosphate. Thymidine + Orthophosphate <=> Thymine + 2-Deoxy-D-ribose 1-phosphate (R01570, EC 2.4.2.4). Catalysed by thymidine phosphorylase: deoA.
dTTP => dTMP. dTTP + H2O <=> dTMP + Diphosphate (R11323, EC 3.6.1.-). Catalysed by nucleoside triphosphate pyrophosphatase: maf (ERS451417_00587).
UTP => UMP. UTP + H2O <=> UMP + Diphosphate (R00662, EC 3.6.1.-). Catalysed by nucleoside triphosphate pyrophosphatase: maf.
UTP => dUTP. UTP + Formate <=> dUTP + CO2 + H2O (R11635, EC 1.1.98.6). Catalysed by ribonucleoside-triphosphate reductase (formate): nrdD (ERS451417_00388).
CTP => CMP. CTP + H2O <=> CMP + Diphosphate (R00515, EC 3.6.1.-). Catalysed by nucleoside triphosphate pyrophosphatase: maf.
CMP => Cytidine. CMP + H2O <=> Cytidine + Orthophosphate (R00511, EC 3.1.3.5). Catalysed by 5'-nucleotidase: nagD_2.
CMP <=> CDP. ATP + CMP <=> ADP + CDP (R00512, EC 2.7.4.25). Catalysed by CMP/dCMP kinase: cmk (ERS451417_01194).
dCMP => Deoxycytidine. dCMP + H2O <=> Deoxycytidine + Orthophosphate (R01664, EC 3.1.3.5). Catalysed by 5'-nucleotidase: nagD_2.
dCMP <=> dCDP. ATP + dCMP <=> ADP + dCDP (R01665, EC 2.7.4.25). Catalysed by CMP/dCMP kinase: cmk.
2'-Deoxy-5-hydroxymethylcytidine-5'-diphosphate => 2'-Deoxy-5-hydroxymethylcytidine-5'-triphosphate. 2'-Deoxy-5-hydroxymethylcytidine-5'-diphosphate + ATP <=> 2'-Deoxy-5-hydroxymethylcytidine-5'-triphosphate + ADP (R00139, EC 2.7.4.6). Catalysed by nucleoside-diphosphate kinase: ndk.
Deoxycytidine => Deoxyuridine. Deoxycytidine + H2O <=> Deoxyuridine + Ammonia (R02485, EC 3.5.4.5). Catalysed by cytidine deaminase: cdd (ERS451417_01992).
dCTP => dUTP. dCTP + H2O <=> dUTP + Ammonia (R02325, EC 3.5.4.13). Catalysed by dCTP deaminase: dcd (ERS451417_02179).
Cytidine => Uridine. Cytidine + H2O <=> Uridine + Ammonia (R01878, EC 3.5.4.5). Catalysed by cytidine deaminase: cdd.
CTP => dCTP. CTP + Formate <=> dCTP + CO2 + H2O (R11636, EC 1.1.98.6). Catalysed by ribonucleoside-triphosphate reductase (formate): nrdD.

Compounds on the reference map, across all species
UDP; DNA; RNA; CMP; CTP; L-Glutamine; UTP; Urea; beta-Alanine; UMP; Uracil; CDP; 5-Phospho-alpha-D-ribose 1-diphosphate; Carbamoyl phosphate; Thymine; Thymidine; 3-Oxopropanoate; dCMP; Orotate; Uridine; (S)-Dihydroorotate; dTDP; dTMP; dUMP; Cytosine; Malonate; 5,6-Dihydrouracil; N-Carbamoyl-L-aspartate; dCTP; dTTP; dUTP; Cytidine; Deoxyuridine; 2-Deoxy-D-ribose 1-phosphate; dCDP; Barbiturate; Deoxycytidine; 3',5'-Cyclic CMP; 3-Hydroxypropanoate; Orotidine 5'-phosphate; Pseudouridine 5'-phosphate; (R)-3-Amino-2-methylpropanoate; dUDP; 3'-UMP; Carbamate; Pseudouridine; Methylmalonate; 2',3'-Cyclic CMP; 2',3'-Cyclic UMP; 5-Methylcytosine; 3-Ureidopropionate; 5-Hydroxymethyldeoxycytidylate; 5-Methylbarbiturate; 3'-CMP; P1,P4-Bis(5'-uridyl) tetraphosphate; 2'-Deoxy-5-hydroxymethylcytidine-5'-diphosphate; 2'-Deoxy-5-hydroxymethylcytidine-5'-triphosphate; 3-Oxo-3-ureidopropanoate; (Z)-3-Ureidoacrylate peracid; (Z)-3-Peroxyaminoacrylate; Aminoacrylate; Ureidoacrylate; 3-Oxo-3-ureidoisobutyrate; (R)-5,6-Dihydrothymine; (R)-3-Ureidoisobutyrate; 3',5'-Cyclic UMP

This pathway is Pyrimidine metabolism - Corynebacterium diphtheriae NCTC11397.
KEGG pathway cdip00240
Class: Metabolism > Nucleotide metabolism

Modules complete in this genome
Deoxyribonucleotide biosynthesis, ADP/GDP/CDP/UDP => dATP/dGTP/dCTP/dUTP (M00053)
Pyrimidine deoxyribonucleotide biosynthesis, UDP => dTTP (M00938)

Related pathways
Pentose phosphate pathway; Arginine biosynthesis; Alanine, aspartate and glutamate metabolism; Valine, leucine and isoleucine degradation
